Pathway: Propanoate metabolism - Pseudoxanthomonas suwonensis J1
KEGG pathway psuw00640
Organism: Pseudoxanthomonas suwonensis J1 (Prokaryotes > Bacteria > other Gammaproteobacteria > Pseudoxanthomonas)
The steps and any description are KEGG's general ones. This genome's genes are matched to them by orthology.
Class: Metabolism > Carbohydrate metabolism

Methylcitrate cycle (module M00982, complete in this genome):
1. Oxaloacetate + Propanoyl-CoA <=> 2-Methylcitrate. 2-Methylcitrate + CoA <=> Propanoyl-CoA + Oxaloacetate + H2O (R00931, EC 2.3.3.5). Catalysed by 2-methylcitrate synthase: WQ53_03570.
2. 2-Methylcitrate => 2-Methyl-trans-aconitate. 2-Methylcitrate <=> 2-Methyl-trans-aconitate + H2O (R11263, EC 4.2.1.117). Catalysed by 2-methylcitrate dehydratase (2-methyl-trans-aconitate forming): WQ53_05990.
3. 2-Methyl-trans-aconitate <=> (Z)-But-2-ene-1,2,3-tricarboxylate (R11264, EC 5.3.3.-). Catalysed by 2-methylaconitate isomerase: WQ53_06000.
4. (Z)-But-2-ene-1,2,3-tricarboxylate <=> (2S,3R)-3-Hydroxybutane-1,2,3-tricarboxylate. (2S,3R)-3-Hydroxybutane-1,2,3-tricarboxylate <=> (Z)-But-2-ene-1,2,3-tricarboxylate + H2O (R04425, EC 4.2.1.99). Catalysed by aconitate hydratase 2 / 2-methylisocitrate dehydratase: WQ53_14970; aconitate hydratase A / 2-methylisocitrate dehydratase: acnA (WQ53_14955).
5. (2S,3R)-3-Hydroxybutane-1,2,3-tricarboxylate <=> Succinate. (2S,3R)-3-Hydroxybutane-1,2,3-tricarboxylate <=> Pyruvate + Succinate (R00409, EC 4.1.3.30). Catalysed by isocitrate/methylisocitrate lyase: WQ53_07165; methylisocitrate lyase: prpB (WQ53_03575).
6. Succinate => Fumarate. Quinone + Succinate <=> Hydroquinone + Fumarate (R02164, EC 1.3.5.1). Catalysed by succinate dehydrogenase flavoprotein subunit: WQ53_00850; succinate dehydrogenase iron-sulfur subunit: WQ53_00845; succinate dehydrogenase cytochrome b subunit: WQ53_00860; succinate dehydrogenase membrane anchor subunit: WQ53_00855.
7. Fumarate => (S)-Malate. (S)-Malate <=> Fumarate + H2O (R01082, EC 4.2.1.2). Catalysed by fumarate hydratase, class I: WQ53_14625; fumarate hydratase, class II: aspA (WQ53_14500).
8. (S)-Malate => Oxaloacetate. (S)-Malate + NAD+ <=> Oxaloacetate + NADH + H+ (R00342, EC 1.1.1.37). Catalysed by malate dehydrogenase: WQ53_03595.

Further reactions:
- Propenoyl-CoA <=> 3-Hydroxypropionyl-CoA. 3-Hydroxypropionyl-CoA <=> Propenoyl-CoA + H2O (R03045, EC 4.2.1.17). Catalysed by 3-hydroxyacyl-CoA dehydrogenase / enoyl-CoA hydratase / 3-hydroxybutyryl-CoA epimerase: WQ53_01940.
- 3-Oxopropanoate => Acetyl-CoA. 3-Oxopropanoate + CoA + NAD+ <=> Acetyl-CoA + CO2 + NADH + H+ (R00705, EC 1.2.1.18, 1.2.1.27). Catalysed by malonate-semialdehyde dehydrogenase (acetylating) / methylmalonate-semialdehyde dehydrogenase: WQ53_02610.
- 3-Oxopropanoate => Acetyl-CoA. 3-Oxopropanoate + CoA + NADP+ <=> Acetyl-CoA + CO2 + NADPH + H+ (R00706, EC 1.2.1.18). Catalysed by malonate-semialdehyde dehydrogenase (acetylating) / methylmalonate-semialdehyde dehydrogenase: WQ53_02610.
- Propanoyl-CoA <=> Propionyladenylate. Propionyladenylate + CoA <=> AMP + Propanoyl-CoA (R00926, EC 6.2.1.1, 6.2.1.17). Catalysed by acetyl-CoA synthetase: WQ53_06650; propionyl-CoA synthetase: prpE (WQ53_03590).
- Propionyladenylate <=> Propanoate. ATP + Propanoate <=> Diphosphate + Propionyladenylate (R01354, EC 6.2.1.1, 6.2.1.17). Catalysed by acetyl-CoA synthetase: WQ53_06650; propionyl-CoA synthetase: prpE.
- Thiamin diphosphate + 2-Oxobutanoate => 2-(alpha-Hydroxypropyl)thiamine diphosphate. 2-Oxobutanoate + Thiamin diphosphate <=> 2-(alpha-Hydroxypropyl)thiamine diphosphate + CO2 (R10996, EC 1.2.4.4). Catalysed by 2-oxoisovalerate dehydrogenase E1 component subunit alpha: WQ53_10815; 2-oxoisovalerate dehydrogenase E1 component subunit beta: WQ53_10810; 2-oxoisovalerate dehydrogenase E1 component: WQ53_14705.
- 2-(alpha-Hydroxypropyl)thiamine diphosphate + Enzyme N6-(lipoyl)lysine <=> Enzyme N6-(S-propyldihydrolipoyl)lysine + Thiamin diphosphate (R10997, EC 1.2.4.4). Catalysed by 2-oxoisovalerate dehydrogenase E1 component subunit alpha: WQ53_10815; 2-oxoisovalerate dehydrogenase E1 component subunit beta: WQ53_10810; 2-oxoisovalerate dehydrogenase E1 component: WQ53_14705.
- Enzyme N6-(S-propyldihydrolipoyl)lysine => Enzyme N6-(dihydrolipoyl)lysine + Propanoyl-CoA. Propanoyl-CoA + Enzyme N6-(dihydrolipoyl)lysine <=> CoA + Enzyme N6-(S-propyldihydrolipoyl)lysine (R10998, EC 2.3.1.168). Catalysed by 2-oxoisovalerate dehydrogenase E2 component (dihydrolipoyl transacylase): WQ53_10805.
- Enzyme N6-(dihydrolipoyl)lysine => Enzyme N6-(lipoyl)lysine. Enzyme N6-(dihydrolipoyl)lysine + NAD+ <=> Enzyme N6-(lipoyl)lysine + NADH + H+ (R07618, EC 1.8.1.4). Catalysed by dihydrolipoyl dehydrogenase: WQ53_14460, WQ53_06220.
- Propenoyl-CoA => Propanoyl-CoA. Propanoyl-CoA + NADP+ <=> Propenoyl-CoA + NADPH + H+ (R00919, EC 1.3.1.-). Catalysed by acrylyl-CoA reductase (NADPH): WQ53_14440.
- 3-Oxopropanoate <=> beta-Alanine. L-Alanine + 3-Oxopropanoate <=> Pyruvate + beta-Alanine (R00907, EC 2.6.1.18). Catalysed by beta-alanine--pyruvate transaminase: WQ53_02600.
- Acetyl-CoA => Malonyl-CoA. ATP + Acetyl-CoA + HCO3- <=> ADP + Orthophosphate + Malonyl-CoA (R00742, EC 6.4.1.2). Catalysed by acetyl-CoA carboxylase, biotin carboxylase subunit: WQ53_05330; acetyl-CoA carboxylase carboxyl transferase subunit alpha: WQ53_03080; acetyl-CoA carboxylase carboxyl transferase subunit beta: WQ53_14090; acetyl-CoA carboxylase biotin carboxyl carrier protein: WQ53_05325.
- (S)-Methylmalonate semialdehyde => Propanoyl-CoA. (S)-Methylmalonate semialdehyde + CoA + NAD+ <=> Propanoyl-CoA + CO2 + NADH + H+ (R00935, EC 1.2.1.27). Catalysed by malonate-semialdehyde dehydrogenase (acetylating) / methylmalonate-semialdehyde dehydrogenase: WQ53_02610.
- Succinate <=> Succinyl-CoA. ATP + Succinate + CoA <=> ADP + Orthophosphate + Succinyl-CoA (R00405, EC 6.2.1.5). Catalysed by succinyl-CoA synthetase alpha subunit: WQ53_04340; succinyl-CoA synthetase beta subunit: sucC (WQ53_04345).

Modules complete in this genome:
- Methylcitrate cycle (M00982)
